A KEGG organism pathway
Organism: Salinivibrio sp. YCSC6 (Prokaryotes > Bacteria > other Gammaproteobacteria > Salinivibrio)
Genes are placed on KEGG's reference pathway by orthology. The organism may not use every step.

Reaction sequence 1:
1. D-Fructose 6-phosphate => D-Glucosamine 6-phosphate. L-Glutamine + D-Fructose 6-phosphate <=> L-Glutamate + D-Glucosamine 6-phosphate (R00768, EC 2.6.1.16). Catalysed by glutamine---fructose-6-phosphate transaminase (isomerizing): glmS (E8E00_13690).
2. D-Glucosamine 6-phosphate => alpha-D-Glucosamine 1-phosphate. alpha-D-Glucosamine 1-phosphate <=> D-Glucosamine 6-phosphate (R02060, EC 5.4.2.10). Catalysed by phosphoglucosamine mutase: glmM (E8E00_02085).
3. alpha-D-Glucosamine 1-phosphate => N-Acetyl-alpha-D-glucosamine 1-phosphate. Acetyl-CoA + alpha-D-Glucosamine 1-phosphate <=> CoA + N-Acetyl-alpha-D-glucosamine 1-phosphate (R05332, EC 2.3.1.157). Catalysed by bifunctional UDP-N-acetylglucosamine pyrophosphorylase / glucosamine-1-phosphate N-acetyltransferase: glmU (E8E00_13735).
4. N-Acetyl-alpha-D-glucosamine 1-phosphate => UDP-N-acetyl-alpha-D-glucosamine. UTP + N-Acetyl-alpha-D-glucosamine 1-phosphate <=> Diphosphate + UDP-N-acetyl-alpha-D-glucosamine (R00416, EC 2.7.7.23). Catalysed by bifunctional UDP-N-acetylglucosamine pyrophosphorylase / glucosamine-1-phosphate N-acetyltransferase: glmU.
5. UDP-N-acetyl-alpha-D-glucosamine => UDP-N-acetyl-3-(1-carboxyvinyl)-D-glucosamine. Phosphoenolpyruvate + UDP-N-acetyl-alpha-D-glucosamine <=> UDP-N-acetyl-3-(1-carboxyvinyl)-D-glucosamine + Orthophosphate (R00660, EC 2.5.1.7). Catalysed by UDP-N-acetylglucosamine 1-carboxyvinyltransferase: murA (E8E00_11720).
6. UDP-N-acetyl-3-(1-carboxyvinyl)-D-glucosamine => UDP-N-acetylmuramate. UDP-N-acetylmuramate + NAD+ <=> UDP-N-acetyl-3-(1-carboxyvinyl)-D-glucosamine + NADH + H+ (R03191, EC 1.3.1.98). Catalysed by UDP-N-acetylmuramate dehydrogenase: murB (E8E00_00575). Alternatively: UDP-N-acetylmuramate + NADP+ <=> UDP-N-acetyl-3-(1-carboxyvinyl)-D-glucosamine + NADPH + H+ (R03192, EC 1.3.1.98). Catalysed by UDP-N-acetylmuramate dehydrogenase: murB.

Reaction sequence 2:
1. Sedoheptulose 7-phosphate <=> D-glycero-beta-D-manno-Heptose 7-phosphate (R05645, EC 5.3.1.28). Catalysed by D-sedoheptulose 7-phosphate isomerase: lpcA (E8E00_10015).
2. D-glycero-beta-D-manno-Heptose 7-phosphate => D-glycero-beta-D-manno-Heptose 1,7-bisphosphate. ATP + D-glycero-beta-D-manno-Heptose 7-phosphate <=> ADP + D-glycero-beta-D-manno-Heptose 1,7-bisphosphate (R05646, EC 2.7.1.167). Catalysed by D-beta-D-heptose 7-phosphate kinase / D-beta-D-heptose 1-phosphate adenosyltransferase: hldE (E8E00_01600).
3. D-glycero-beta-D-manno-Heptose 1,7-bisphosphate => D-glycero-beta-D-manno-Heptose 1-phosphate. D-glycero-beta-D-manno-Heptose 1,7-bisphosphate + H2O <=> D-glycero-beta-D-manno-Heptose 1-phosphate + Orthophosphate (R05647, EC 3.1.3.82). Catalysed by D-glycero-D-manno-heptose 1,7-bisphosphate phosphatase: gmhB (E8E00_10120).
4. D-glycero-beta-D-manno-Heptose 1-phosphate => ADP-D-glycero-beta-D-manno-heptose. ATP + D-glycero-beta-D-manno-Heptose 1-phosphate <=> Diphosphate + ADP-D-glycero-beta-D-manno-heptose (R05644, EC 2.7.7.70). Catalysed by D-beta-D-heptose 7-phosphate kinase / D-beta-D-heptose 1-phosphate adenosyltransferase: hldE.
5. ADP-D-glycero-beta-D-manno-heptose <=> ADP-L-glycero-beta-D-manno-heptose (R05176, EC 5.1.3.20). Catalysed by ADP-L-glycero-D-manno-heptose 6-epimerase: rfaD (E8E00_12680).

Reaction sequence 3:
1. D-Ribulose 5-phosphate => D-Arabinose 5-phosphate. D-Arabinose 5-phosphate <=> D-Ribulose 5-phosphate (R01530, EC 5.3.1.13). Catalysed by arabinose-5-phosphate isomerase: E8E00_11760.
2. D-Arabinose 5-phosphate => 3-Deoxy-D-manno-octulosonate 8-phosphate. 3-Deoxy-D-manno-octulosonate 8-phosphate + Orthophosphate <=> Phosphoenolpyruvate + D-Arabinose 5-phosphate + H2O (R03254, EC 2.5.1.55). Catalysed by 2-dehydro-3-deoxyphosphooctonate aldolase (KDO 8-P synthase): kdsA (E8E00_09500).
3. 3-Deoxy-D-manno-octulosonate 8-phosphate => 3-Deoxy-D-manno-octulosonate. 3-Deoxy-D-manno-octulosonate 8-phosphate + H2O <=> 3-Deoxy-D-manno-octulosonate + Orthophosphate (R03350, EC 3.1.3.45). Catalysed by 3-deoxy-D-manno-octulosonate 8-phosphate phosphatase (KDO 8-P phosphatase): kdsC (E8E00_11765).
4. 3-Deoxy-D-manno-octulosonate => CMP-3-deoxy-D-manno-octulosonate. CTP + 3-Deoxy-D-manno-octulosonate <=> Diphosphate + CMP-3-deoxy-D-manno-octulosonate (R03351, EC 2.7.7.38). Catalysed by 3-deoxy-manno-octulosonate cytidylyltransferase (CMP-KDO synthetase): kdsB (E8E00_06135).

Reaction sequence 4:
1. D-Glucose 1-phosphate => dTDP-glucose. dTTP + D-Glucose 1-phosphate <=> Diphosphate + dTDP-glucose (R02328, EC 2.7.7.24). Catalysed by glucose-1-phosphate thymidylyltransferase: rfbA (E8E00_04175).
2. dTDP-glucose => dTDP-4-oxo-6-deoxy-D-glucose. dTDP-glucose <=> dTDP-4-oxo-6-deoxy-D-glucose + H2O (R06513, EC 4.2.1.46). Catalysed by dTDP-glucose 4,6-dehydratase: rfbB (E8E00_04170).
3. dTDP-4-oxo-6-deoxy-D-glucose <=> dTDP-4-dehydro-beta-L-rhamnose (R06514, EC 5.1.3.13). Catalysed by dTDP-4-dehydrorhamnose 3,5-epimerase: rfbC (E8E00_04185).
4. dTDP-4-dehydro-beta-L-rhamnose => dTDP-L-rhamnose. dTDP-L-rhamnose + NADP+ <=> dTDP-4-dehydro-beta-L-rhamnose + NADPH + H+ (R02777, EC 1.1.1.133). Catalysed by dTDP-4-dehydrorhamnose reductase: rfbD (E8E00_04180).

Reaction sequence 5:
1. UDP-N-acetyl-alpha-D-glucosamine => UDP-2-acetamido-4-dehydro-2,6-dideoxyglucose. UDP-N-acetyl-alpha-D-glucosamine <=> UDP-2-acetamido-4-dehydro-2,6-dideoxyglucose + H2O (R10266, EC 4.2.1.135). Catalysed by UDP-N-acetylglucosamine 4,6-dehydratase: E8E00_04265.
2. UDP-2-acetamido-4-dehydro-2,6-dideoxyglucose => UDP-2-acetamido-2,6-dideoxy-alpha-D-glucose. UDP-2-acetamido-4-dehydro-2,6-dideoxyglucose + NADPH + H+ <=> UDP-2-acetamido-2,6-dideoxy-alpha-D-glucose + NADP+ (R12556, EC 1.1.1.426). Catalysed by UDP-N-acetyl-alpha-D-quinovosamine dehydrogenase: E8E00_04270. Alternatively: UDP-2-acetamido-4-dehydro-2,6-dideoxyglucose + NADH + H+ <=> UDP-2-acetamido-2,6-dideoxy-alpha-D-glucose + NAD+ (R12760, EC 1.1.1.426). Catalysed by UDP-N-acetyl-alpha-D-quinovosamine dehydrogenase: E8E00_04270.

Reaction sequence 6:
1. UDP-glucose => UDP-glucuronate. UDP-glucose + H2O + 2 NAD+ <=> UDP-glucuronate + 2 NADH + 2 H+ (R00286, EC 1.1.1.22). Catalysed by UDPglucose 6-dehydrogenase: E8E00_04280, E8E00_04355.
2. UDP-glucuronate <=> UDP-D-galacturonate (R01385, EC 5.1.3.6). Catalysed by UDP-glucuronate 4-epimerase: E8E00_04390.

Reaction sequence 7 (genes listed for only part of it):
1. UDP-N-acetyl-alpha-D-glucosamine => UDP-2-acetamido-2,6-dideoxy-beta-L-arabino-hexos-4-ulose. UDP-N-acetyl-alpha-D-glucosamine <=> UDP-2-acetamido-2,6-dideoxy-beta-L-arabino-hexos-4-ulose + H2O (R09697, EC 4.2.1.115). Catalysed by UDP-N-acetylglucosamine 4,6-dehydratase: pseB (E8E00_04300).
2. UDP-2-acetamido-2,6-dideoxy-beta-L-arabino-hexos-4-ulose => UDP-4-amino-4,6-dideoxy-N-acetyl-beta-L-altrosamine. Reaction R09825. No gene is listed for this step.
3. UDP-4-amino-4,6-dideoxy-N-acetyl-beta-L-altrosamine => UDP-2,4-bis(acetamido)-2,4,6-trideoxy-beta-L-altropyranose. Reaction R09842. No gene is listed for this step.
4. UDP-2,4-bis(acetamido)-2,4,6-trideoxy-beta-L-altropyranose => 2,4-Bis(acetamido)-2,4,6-trideoxy-beta-L-altropyranose. UDP-2,4-bis(acetamido)-2,4,6-trideoxy-beta-L-altropyranose + H2O <=> 2,4-Bis(acetamido)-2,4,6-trideoxy-beta-L-altropyranose + UDP (R09834, EC 3.6.1.57). Catalysed by UDP-2,4-diacetamido-2,4,6-trideoxy-beta-L-altropyranose hydrolase: pseG (E8E00_04315).
5. 2,4-Bis(acetamido)-2,4,6-trideoxy-beta-L-altropyranose => Pseudaminic acid. Reaction R09841. No gene is listed for this step.
6. Pseudaminic acid => CMP-pseudaminic acid. Pseudaminic acid + CTP <=> CMP-pseudaminic acid + Diphosphate (R09843, EC 2.7.7.81). Catalysed by pseudaminic acid cytidylyltransferase: pseF (E8E00_03885), pseF (E8E00_04310).

Reaction sequence 8 (genes listed for only part of it):
1. alpha-D-Glucose => alpha-D-Glucose 6-phosphate. Reaction R01786 or R02189. No gene is listed for this step.
2. alpha-D-Glucose 6-phosphate => D-Glucose 1-phosphate. D-Glucose 1-phosphate <=> alpha-D-Glucose 6-phosphate (R00959, EC 5.4.2.2). Catalysed by phosphoglucomutase: pgm (E8E00_08780).
3. D-Glucose 1-phosphate => UDP-glucose. UTP + D-Glucose 1-phosphate <=> Diphosphate + UDP-glucose (R00289, EC 2.7.7.9). Catalysed by UTP--glucose-1-phosphate uridylyltransferase: galU (E8E00_04435), galU (E8E00_11950).

Reaction sequence 9 (genes listed for only part of it):
1. Sedoheptulose 7-phosphate <=> D-glycero-alpha-D-manno-Heptose 7-phosphate (R09769, EC 5.3.1.28). Catalysed by D-sedoheptulose 7-phosphate isomerase: lpcA.
2. D-glycero-alpha-D-manno-Heptose 7-phosphate => D-glycero-alpha-D-manno-Heptose 1,7-bisphosphate. Reaction R09770. No gene is listed for this step.
3. D-glycero-alpha-D-manno-Heptose 1,7-bisphosphate => D-glycero-alpha-D-manno-Heptose 1-phosphate. D-glycero-alpha-D-manno-Heptose 1,7-bisphosphate + H2O <=> D-glycero-alpha-D-manno-Heptose 1-phosphate + Orthophosphate (R09771, EC 3.1.3.83). Catalysed by D-glycero-D-manno-heptose 1,7-bisphosphate phosphatase: gmhB.
4. D-glycero-alpha-D-manno-Heptose 1-phosphate => GDP-D-glycero-alpha-D-manno-heptose. Reaction R09772. No gene is listed for this step.

Reaction sequence 10 (genes listed for only part of it):
1. 1,6-Anhydro-N-acetyl-beta-muramate => N-Acetylmuramic acid 6-phosphate. ATP + 1,6-Anhydro-N-acetyl-beta-muramate + H2O <=> ADP + N-Acetylmuramic acid 6-phosphate (R12755, EC 2.7.1.170). Catalysed by anhydro-N-acetylmuramic acid kinase: E8E00_15740.
2. N-Acetylmuramic acid 6-phosphate => N-Acetylmuramate. N-Acetylmuramic acid 6-phosphate + H2O <=> N-Acetylmuramate + Orthophosphate (R11785, EC 3.1.3.105). Catalysed by N-acetyl-D-muramate 6-phosphate phosphatase: gph (E8E00_08415).
3. N-Acetylmuramate => N-Acetylmuramic acid alpha-1-phosphate. Reaction R11024. No gene is listed for this step.
4. N-Acetylmuramic acid alpha-1-phosphate => UDP-N-acetylmuramate. Reaction R11025. No gene is listed for this step.

Further reactions:
  N-Acetyl-D-glucosamine => N-Acetyl-D-glucosamine 6-phosphate. ATP + N-Acetyl-D-glucosamine <=> ADP + N-Acetyl-D-glucosamine 6-phosphate (R01201, EC 2.7.1.59). Catalysed by N-acetylglucosamine kinase: nagK (E8E00_06545).
  alpha-D-Glucose 6-phosphate <=> D-Fructose 6-phosphate (R13199, EC 5.3.1.9). Catalysed by glucose-6-phosphate isomerase: E8E00_01140.

This pathway is Biosynthesis of nucleotide sugars - Salinivibrio sp. YCSC6.
KEGG pathway saly01250
Class: Pathway map

Modules complete in this genome:
  CMP-KDO biosynthesis, ribulose-5P => CMP-KDO (M00063)
  ADP-LDmanHep biosynthesis, sedoheptulose-7P => ADP-LDmanHep (M00064)
  dTDP-L-Rha biosynthesis, Glc-1P => dTDP-L-Rha (M00793)
  UDP-GlcNAc biosynthesis, prokaryotes, Fru-6P => UDP-GlcNAc (M00909)
  UDP-MurNAc biosynthesis, Fru-6P => UDP-MurNAc (M00995)
  UDP-GlcA/GalA biosynthesis, UDP-Glc => UDP-GlcA => UDP-GalA (M00999)
  UDP-QuiNAc biosynthesis, UDP-GlcNAc => UDP-QuiNAc (M01009)
